Lipopolysaccharide biosynthesis in Zea mays
Subsystem of Evidenced-Zma-Model_SEED_model (cropsinsilico/tissue-specific-FBA-models), a genome-scale metabolic model of Zea mays. It holds 7 reactions and 9 genes.
The model file names no subsystems; reactions are grouped by the subsystem or pathway that their identifiers have in BiGG, VMH, KEGG or MetaCyc, so a group may be only a fragment of its pathway.

- Phosphoenolpyruvate + D-Arabinose5-phosphate + H2O -> Phosphate + 3-Deoxy-D-manno-octulosonate8-phosphate in the cytosol_0. phosphoenolpyruvate D-arabinose-5-phosphate C-1-carboxyvinyltransferase phosphate-hydrolysing 2-carboxy-2-oxoethyl-forming (EC 2.5.1.55), encoded by GRMZM2G168510_T01.CDS or GRMZM2G168510_T02.CDS.
- 3-Deoxy-D-manno-octulosonate8-phosphate + H2O -> Phosphate + KDO in the cytosol_0. 3-Deoxy-D-manno-octulosonate-8-phosphate 8-phosphohydrolase (EC 3.1.3.45), encoded by unknown gene.
- KDO + CTP -> PPi + CMP-KDO + H+ in the cytosol_0. CTP:3-deoxy-D-manno-octulosonate cytidylyltransferase (EC 2.7.7.38), encoded by GRMZM2G119256_T02.CDS or GRMZM2G119256_T01.CDS.
- KDO + CTP -> PPi + CMP-KDO + H+ in the mitochondria_0. CTP:3-deoxy-D-manno-octulosonate cytidylyltransferase (EC 2.7.7.38), encoded by GRMZM2G119256_T02.CDS or GRMZM2G119256_T01.CDS.
- HMA + UDP-N-acetylglucosamine -> ACP + UDP-3-O-(beta-hydroxymyristoyl)-N-acetylglucosamine in the cytosol_0. R-3-Hydroxytetradecanoly-acyl-carrier-protein UDP-N-acetyl-glucosamine 3-O-3-hydroxytetradecanoyltransferase (EC 2.3.1.129), encoded by GRMZM2G169548_T01.CDS.
- UDP-3-O-(beta-hydroxymyristoyl)-N-acetylglucosamine + H2O -> UDP-3-O-(beta-hydroxymyristoyl)-D-glucosamine + Acetate in the cytosol_0. UDP-3-O-3R-3-hydroxymyristoyl-N-acetylglucosamine amidohydrolase (EC 3.5.1.108), encoded by unknown gene.
- HMA + UDP-3-O-(beta-hydroxymyristoyl)-D-glucosamine -> ACP + UDP-2,3-bis(3-hydroxytetradecanoyl)glucosamine + H+ in the cytosol_0. 3R-3-hydroxymyristoyl-acyl-carrier protein UDP-3-O-3R-3-hydroxymyristoyl-alpha-D-glucosamine N-acetyltransferase (EC 2.3.1.191), encoded by GRMZM5G803610_T02.CDS or GRMZM5G803610_T04.CDS or GRMZM5G803610_T01.CDS or GRMZM5G803610_T03.CDS.

Genes: GRMZM2G168510_T01.CDS, GRMZM2G168510_T02.CDS, GRMZM2G119256_T02.CDS, GRMZM2G119256_T01.CDS, GRMZM5G803610_T02.CDS, GRMZM5G803610_T04.CDS, GRMZM5G803610_T01.CDS, GRMZM5G803610_T03.CDS, GRMZM2G169548_T01.CDS